One subsystem of AGORA2 Bacillus cereus VD154, a genome-scale metabolic model of Bacillus cereus VD154, version 2.01: 13 reactions and 21 genes.

- D-ribulose 5-phosphate(2-) => 3,4-dihydroxy-2-butanone 4-phosphate + Formate + H+ in the cytosol. 3,4-Dihydroxy-2-butanone-4-phosphate synthase (EC 4.1.99.12), encoded by 1053238.3.3741_6.peg. MetaNetX MNXR26412.
- 4-(1-D-Ribitylamino)-5-aminouracil + 3,4-dihydroxy-2-butanone 4-phosphate => 6,7-Dimethyl-8-(1-D-ribityl)lumazine + 2 H2O + phosphate in the cytosol. riboflavin synthase (EC 2.5.1.9), encoded by 1053238.3.3742_8.peg. MetaNetX MNXR82301.
- 2 6,7-Dimethyl-8-(1-D-ribityl)lumazine => 4-(1-D-Ribitylamino)-5-aminouracil + Riboflavin in the cytosol. riboflavin synthase (EC 2.5.1.9), encoded by 1053238.3.3740_10.peg. MetaNetX MNXR84099.
- ATP + Riboflavin => ADP + FMN + H+ in the cytosol. Riboflavin Kinase (EC 2.7.1.26), encoded by 1053238.3.1777_17_19.peg. KEGG R00549; MetaNetX MNXR103429.
- ATP + FMN + H+ => FAD + Diphosphate in the cytosol. FMN Adenylyltransferase (EC 2.7.7.2), encoded by 1053238.3.1777_17_19.peg. Rhea 17240; KEGG R00161; MetaNetX MNXR95501.
- 2,5-Diamino-6-(ribosylamino)-4-(3H)-pyrimidinone 5-phosphate + H2O + H+ => 5-Amino-6-(5-phosphoribosylamino)uracil + Ammonium in the cytosol. diaminohydroxyphosphoribosylaminopryrimidine deaminase (25drapp) (EC 3.5.4.26), encoded by 1053238.3."1348_2_5.peg or 1053238.3.3739_2_5".peg.
- 5-Amino-6-(5-phosphoribosylamino)uracil + H+ + NADPH => 5-Amino-6-(5-phosphoribitylamino)uracil + NADP+ in the cytosol. 5-amino-6-(5-phosphoribosylamino)uracil reductase (EC 1.1.1.193), encoded by 1053238.3."1348_2_5.peg or 1053238.3.3739_2_5".peg. MetaNetX MNXR745.
- 5-Amino-6-(5-phosphoribitylamino)uracil + H2O => 4-(1-D-Ribitylamino)-5-aminouracil + phosphate in the cytosol. pyrimidine phosphatase (EC 3.1.3.-), encoded by 1053238.3.2755.peg. MetaNetX MNXR4352.
- 4 Fe2+ + 4 H+ + O2 => 4 Fe3+ + 2 H2O in the cytosol. Ferroxidase (EC 1.16.3.1), encoded by IK5_RS23360 or IK5_RS09730. MetaNetX MNXR2250.
- GTP + 3 H2O => 2,5-Diamino-6-hydroxy-4-(5-phosphoribosylamino)-pyrimidine + Formate + 2 H+ + Diphosphate in the cytosol. GTP cyclohydrolase II (EC 3.5.4.25), encoded by 1053238.3."1349.peg or 1053238.3.3741_6".peg. MetaNetX MNXR2835.
- 2,5-Diamino-6-hydroxy-4-(5-phosphoribosylamino)-pyrimidine + H2O + H+ => 5-Amino-6-(5-phosphoribosylamino)uracil + Ammonium in the cytosol. diaminohydroxyphosphoribosylaminopyrimidine deaminase (EC 3.5.4.26), encoded by (IK5_RS06640 or IK5_RS18545) and (IK5_RS18545 or IK5_RS06640). MetaNetX MNXR82287.
- ATP + GTP => AMP + Guanosine 3-diphosphate 5-triphosphate + H+ in the cytosol. GTP diphosphokinase (EC 2.7.6.5), encoded by IK5_RS20075 or (WP_000456230.1 or IK5_RS19760 or WP_001081482.1 or WP_001262795.1 or IK5_RS13445). MetaNetX MNXR69192.
- H2O + NMN => phosphate + N-Ribosylnicotinamide in the cytosol. 5-Nucleotidase (dTMP) (EC 3.1.3.35, 3.1.3.5, 3.1.3.89), encoded by IK5_RS05485 or IK5_RS18500. MetaNetX MNXR15016.

Genes: 1053238.3."1348_2_5.peg, 1053238.3.3739_2_5".peg, 1053238.3.3741_6.peg, IK5_RS06640, IK5_RS18545, IK5_RS23360, IK5_RS09730, 1053238.3.1777_17_19.peg, 1053238.3."1349.peg, 1053238.3.3741_6".peg, IK5_RS20075, WP_000456230.1, IK5_RS19760, WP_001081482.1, WP_001262795.1, IK5_RS13445, IK5_RS05485, IK5_RS18500, 1053238.3.2755.peg, 1053238.3.3742_8.peg, 1053238.3.3740_10.peg

Subsystem: Vitamin B2 metabolism